AGORA 1.03 Bacteroides sp. 9_1_42FAA, a genome-scale metabolic model of Bacteroides sp. 9_1_42FAA: subsystems with one or two reactions

Aminobenzoate degradation
1. 4-Nitrophenyl phosphate phosphohydrolase
   4-nitrophenyl phosphate(2-) + Water => proton + hydrogenphosphate + 4-Hydroxynitrobenzene, p-Nitrophenol  (cytosol)
   Genes: 457395.6.peg.1705 or 457395.6.peg.4183

Tropane, piperidine and pyridine alkaloid biosynthesis
1. 2-Aminoadipate 6-semialdehyde, EC 1.2.1.31, 1.4.1.18
   L-allysine => Water + proton + 1-piperideine-6-carboxylate  (cytosol)

Nucleotide salvage pathway
1. Adenine Phosphoribosyltransferase, EC 2.4.2.7, 2.4.2.8
   Adenine + 5-Phospho-alpha-D-ribose 1-diphosphate => AMP + Diphosphate  (cytosol)
   Genes: 457395.6.peg.3451

Phosphonate and phosphinate metabolism
1. 2 aminoethylphosphonate pyruvate transaminase
   (2-Aminoethyl)phosphonate + pyruvate => L-alanine + Phosphonoacetaldehyde  (cytosol)
   Genes: 457395.6.peg.1936

Miscellaneous
1. Alcohol Dehydrogenase (Methanol), EC 1.1.1.244
   methanol + Nicotinamide adenine dinucleotide <=> formaldehyde + proton + Nicotinamide adenine dinucleotide - reduced  (cytosol)
2. Carboxylic Acid Dissociation
   carbon dioxide + Water <=> proton + Bicarbonate  (cytosol)
   Genes: 457395.6.peg.3005

Methane metabolism
1. aldehyde dehydrogenase (formaldehyde, NAD), EC 1.2.1.46
   formaldehyde + Water + Nicotinamide adenine dinucleotide => Formate + 2 proton + Nicotinamide adenine dinucleotide - reduced  (cytosol)

Glutathione metabolism
1. Alanyl Aminopeptidase (Cys-Gly), EC 3.4.11.1, 3.4.11.2, 3.4.11.23
   L-cysteinylglycine + Water => L-cysteine + Glycine  (cytosol)
   Genes: 457395.6.peg.1083 or 457395.6.peg.2322 or 457395.6.peg.2701 or 457395.6.peg.3388 or 457395.6.peg.3836 or 457395.6.peg.685 or 457395.6.peg.685

beta-Alanine metabolism
1. Aspartate 1-Decarboxylase, EC 4.1.1.11, 4.1.1.15
   L-aspartate(1-) + proton => beta-alanine + carbon dioxide  (cytosol)
   Genes: 457395.6.peg.2128

Nitrogen metabolism
1. carbamate hydro-lyase
   Carbamate + 2 proton <=> carbon dioxide + Ammonium  (cytosol)

Benzoate degradation
1. 4-carboxymuconolactone decarboxylase, EC 4.1.1.44
   2-Carboxy-2,5-dihydro-5-oxofuran-2-acetate + proton => 5-Oxo-4,5-dihydrofuran-2-acetate + carbon dioxide  (cytosol)
   Genes: 457395.6.peg.2965 or 457395.6.peg.83

Cholesterol metabolism
1. Dimethylallyltranstransferase, EC 2.5.1.1
   Dimethylallyl diphosphate + Isopentenyl diphosphate => Geranyl diphosphate + Diphosphate  (cytosol)
   Genes: 457395.6.peg.3457 or 457395.6.peg.3822
2. Geranyltranstransferase, EC 2.5.1.10
   Geranyl diphosphate + Isopentenyl diphosphate => Farnesyl diphosphate + Diphosphate  (cytosol)
   Genes: 457395.6.peg.3457 or 457395.6.peg.3822

Nucleotide sugar metabolism
1. Glucose-1-Phosphate Thymidylyltransferase, EC 2.7.7.24
   dTTP + D-Glucose 1-phosphate + proton => dTDP-glucose(2-) + Diphosphate  (cytosol)
   Genes: 457395.6.peg.1599 or 457395.6.peg.225
2. DTDPglucose 4, 6-Dehydratase, EC 4.2.1.46
   dTDP-glucose(2-) => dTDP-4-dehydro-6-deoxy-alpha-D-glucose(2-) + Water  (cytosol)
   Genes: 457395.6.peg.1602 or 457395.6.peg.263 or 457395.6.peg.2763 or 457395.6.peg.2842

tRNA Charging
1. glutamyl-tRNA reductase, EC 1.2.1.70
   L-Glutamyl-tRNA(Glu) + proton + Nicotinamide adenine dinucleotide phosphate - reduced => L-Glutamate 1-semialdehyde + Nicotinamide adenine dinucleotide phosphate + tRNA (Glu)  (cytosol)
2. Glutamyl-tRNA synthetase, EC 6.1.1, 6.1.1.17, 6.1.1.24
   ATP + L-glutamate(1-) + tRNA (Glu) => AMP + L-Glutamyl-tRNA(Glu) + Diphosphate  (cytosol)
   Genes: 457395.6.peg.4165

Tetrahydrobiopterin metabolism
1. GTP Cyclohydrolase I, EC 3.5.4.16
   GTP + Water => 7,8-dihydroneopterin 3-triphosphate(4-) + Formate + proton  (cytosol)
   Genes: 457395.6.peg.3924

Aminophosphonate metabolism
1. phosphonoacetaldehyde hydrolase
   Water + Phosphonoacetaldehyde => acetaldehyde + hydrogenphosphate  (cytosol)
   Genes: 457395.6.peg.1935

Lipoate metabolism
1. RE1944, EC 2.7.7.63, 6.3.1.20
   ATP + Lipoate <=> lipoyl-AMP(1-) + Diphosphate  (cytosol)
   Genes: 457395.6.peg.4060

Sulfur metabolism
1. Sulfate adenyltransferase, EC 2.7.7.4
   ATP + GTP + Water + sulfate => 5-adenylyl sulfate(2-) + GDP + hydrogenphosphate + Diphosphate  (cytosol)
   Genes: 457395.6.peg.4582 and 457395.6.peg.4583
2. Thioredoxin reductase (EC 1.8.1.9)
   proton + Nicotinamide adenine dinucleotide phosphate - reduced + Oxidized thioredoxin <=> Nicotinamide adenine dinucleotide phosphate + Reduced thioredoxin  (cytosol)
   Genes: 457395.6.peg.3680

ROS detoxification
1. Superoxide Dismutase, EC 1.15.1.1
   2 proton + 2 superoxide => Hydrogen peroxide + O2  (cytosol)
   Genes: 457395.6.peg.2563
2. hydrogen peroxide reductase (thioredoxin), EC 1.11.1.15, 1.11.1.16
   Hydrogen peroxide + Reduced thioredoxin => 2 Water + Oxidized thioredoxin  (cytosol)
   Genes: 457395.6.peg.2326 or 457395.6.peg.3082 or 457395.6.peg.3888